One subsystem of Andres (Talon-Jost/SynCom), a genome-scale metabolic model of an organism or community that the file does not name: 7 reactions and 5 genes.

1. L-Cysteine hydrogen-sulfide-lyase (deaminating; pyruvate-forming), EC 4.4.1.13, 4.4.1.6, 4.4.1.8
   H2O + L-Cysteine → H+ + Pyruvate + NH3 + H2S  (cytosol)
   Genes: gnl_DSMZ_unitig_0_quiver_consensus_2224877_2225908 or gnl_DSMZ_unitig_0_quiver_consensus_4082513_4083709 or gnl_DSMZ_unitig_0_quiver_consensus_586561_585299

2. L-Cystine L-Cysteine-lyase (deaminating), EC 4.4.1.13, 4.4.1.6, 4.4.1.8
   H2O + L-Cystine ⇌ Pyruvate + NH3 + Thiocysteine  (cytosol)
   Genes: gnl_DSMZ_unitig_0_quiver_consensus_2224877_2225908 or gnl_DSMZ_unitig_0_quiver_consensus_4082513_4083709 or gnl_DSMZ_unitig_0_quiver_consensus_586561_585299

3. Cystathionine L-homocysteine-lyase (deaminating), EC 4.4.1.13, 4.4.1.6, 4.4.1.8
   H2O + Cystathionine → Pyruvate + NH3 + Homocysteine  (cytosol)
   Genes: gnl_DSMZ_unitig_0_quiver_consensus_2224730_2225908 or gnl_DSMZ_unitig_0_quiver_consensus_4082513_4083709 or gnl_DSMZ_unitig_0_quiver_consensus_586552_585299

4. Selenocystathionine L-homocysteine-lyase (deaminating), EC 4.4.1.13, 4.4.1.6, 4.4.1.8
   H2O + Selenocystathionine → Pyruvate + NH3 + Selenohomocysteine  (cytosol)
   Genes: gnl_DSMZ_unitig_0_quiver_consensus_2224730_2225908 or gnl_DSMZ_unitig_0_quiver_consensus_4082513_4083709 or gnl_DSMZ_unitig_0_quiver_consensus_586552_585299

5. S-Alkyl-L-cysteine alkylthiol-lyase (deaminating), EC 4.4.1.13, 4.4.1.6, 4.4.1.8
   H2O + H+ + S-Alkyl-L-cysteine → Pyruvate + NH3 + Alkyl thiol  (cytosol)
   Genes: gnl_DSMZ_unitig_0_quiver_consensus_2224730_2225908 or gnl_DSMZ_unitig_0_quiver_consensus_4082513_4083709 or gnl_DSMZ_unitig_0_quiver_consensus_586552_585299

6. RS-CH2-CH(NH3+)COO- thiol-lyase (deaminating), EC 4.4.1.13, 4.4.1.6, 4.4.1.8
   H2O + H+ + S-Aryl-L-cysteine → Pyruvate + NH3 + RSH  (cytosol)
   Genes: gnl_DSMZ_unitig_0_quiver_consensus_2224730_2225908 or gnl_DSMZ_unitig_0_quiver_consensus_4082513_4083709 or gnl_DSMZ_unitig_0_quiver_consensus_586552_585299

7. L-cystathionine L-homocysteine-lyase (deaminating; pyruvate-forming), EC 4.4.1.13, 4.4.1.6, 4.4.1.8
   H2O + (2R)-2-azaniumyl-4-{[(2R)-2-azaniumyl-2-carboxylatoethyl]sulfanyl}butanoate → Pyruvate + NH3 + Homocysteine  (cytosol)
   Genes: gnl_DSMZ_unitig_0_quiver_consensus_2224730_2225908 or gnl_DSMZ_unitig_0_quiver_consensus_4082513_4083709 or gnl_DSMZ_unitig_0_quiver_consensus_586552_585299

Subsystem: S-(6-hydroxy-4-methylhexan-4-yl)-L-cysteinylglycine degradation